Fatty Acid Degradation in Bacteroides salyersiae WAL 10018 DSM 18765 JCM 12988
Subsystem of EMBL GEMs Bacteroides salyersiae WAL 10018 DSM 18765 JCM 12988, a genome-scale metabolic model of Bacteroides salyersiae WAL 10018 DSM 18765 JCM 12988. It holds 3 reactions and 2 genes.
The model file names no subsystems; reactions are grouped by the subsystem or pathway that their identifiers have in BiGG, VMH, KEGG or MetaCyc, so a group may be only a fragment of its pathway.

1. Acyl-CoA dehydrogenase (butanoyl-CoA), EC 1.3.99.2
   Crotonoyl-CoA + H+ + NADH => Butanoyl-CoA + NAD+  (cytosol)
   Genes: WP_005929506.1

2. Acyl-CoA dehydrogenase (hexanoyl-CoA), EC 1.3.1.44
   H+ + Trans-Hex-2-enoyl-CoA + NADH => Hexanoyl-CoA (n-C6:0CoA) + NAD+  (cytosol)
   Genes: WP_005929506.1

3. Fatty acid  CoA ligase  tetradecanoate
   ATP + CoA + Tetradecanoate (n-C14:0) => AMP + Diphosphate + Tetradecanoyl-CoA (n-C14:0CoA)  (cytosol)
   Genes: WP_005928510.1